One subsystem of AGORA 1.03 Porphyromonas uenonis 60-3, a genome-scale metabolic model of Porphyromonas uenonis 60-3: 11 reactions and 9 genes.

1. 4-Hydroxybutanoate:NAD+ oxidoreductase
   4-Hydroxybutanoate + NAD+ <-> H+ + NADH + Succinic semialdehyde  (cytosol)
   Genes: g.2611.peg.1151

2. Vinylacetyl-CoA delta3-delta2-isomerase
   3-Butenoyl-CoA <-> crotonoyl-CoA(4-)  (cytosol)
   Genes: g.2611.peg.1470

3. acyl-CoA dehydrogenase (butanoyl-CoA)
   crotonoyl-CoA(4-) + H+ + NADH -> Butanoyl-CoA + NAD+  (cytosol)
   Genes: g.2611.peg.1193

4. butyrate---acetoacetate CoA-transferase
   acetoacetate + Butanoyl-CoA <-> Acetoacetyl-CoA + butyrate  (cytosol)
   Genes: ((g.2611.peg.1561)) or ((g.2611.peg.1346))

5. acetoacetyl-CoA reductase reversible
   Acetoacetyl-CoA + H+ + NADPH -> (S)-3-hydroxybutanoyl-CoA(4-) + NADP+  (cytosol)
   Genes: ((g.2611.peg.1519 or g.2611.peg.620)) or ((g.2611.peg.620 or g.2611.peg.1519))

6. (S)-3-Hydroxybutanoyl-coa[c] 3-epimerase
   (S)-3-hydroxybutanoyl-CoA(4-) <-> (R)-3-hydroxybutanoyl-CoA(4-)  (cytosol)

7. Butyryl-CoA:acetate CoA-transferase
   acetate + Butanoyl-CoA -> Acetyl-CoA + butyrate  (cytosol)

8. acetyl-CoA: 4-hydroxybutanoate CoA transferase
   4-Hydroxybutanoate + Acetyl-CoA <-> 4-Hydroxybutyryl-CoA + acetate  (cytosol)
   Genes: g.2611.peg.1594 or g.2611.peg.762

9. 3-hydroxybutyryl-CoA dehydratase
   4-Hydroxybutyryl-CoA <-> 3-Butenoyl-CoA + H2O  (cytosol)
   Genes: g.2611.peg.1470

10. Conversion of crotonoyl-CoA to butyryl-CoA by Bcd-Etf complex
   crotonoyl-CoA(4-) + Oxidized ferredoxin + 2 H+ + 2 NADH <-> Butanoyl-CoA + Reduced ferredoxin + 2 NAD+  (cytosol)

11. Ferredoxin:NAD oxidoreductase, generating a proton motive force
   Reduced ferredoxin [cytosol] + NAD+ [cytosol] <-> Oxidized ferredoxin [cytosol] + H+ [extracellular space] + NADH [cytosol]

Subsystem: Butanoate metabolism